Organism: Bos taurus
Category: Metabolite Pathway / Metabolic
Propagated by homology from SMP0018851

## Summary
A triglyceride (TG, triacylglycerol, TAG, or triacylglyceride) is an ester derived from glycerol and three fatty acids. Triglycerides are the main constituents of body fat in humans and other animals, as well as vegetable fat. They are also present in the blood to enable the bidirectional transference of adipose fat and blood glucose from the liver, and are a major component of human skin oils. (Wikipedia) De novo biosynthesis of triglycerides is also known as the phosphatidic acid pathway, and it is mainly associated with the liver and adipose tissue. All membrane-localized enzymes are coloured dark green in the image. First, dihydroxyacetone phosphate (or glycerone phosphate) from glycolysis is used by the cytosolic enzyme glycerol-3-phosphate dehydrogenase [NAD(+)] to synthesize sn-glycerol 3-phosphate. Second, the mitochondrial outer membrane enzyme glycerol-3-phosphate acyltransferase esterifies an acyl-group to the sn-1 position of sn-glycerol 3-phosphate to form 1-acyl-sn-glycerol 3-phosphate (lysophosphatidic acid or LPA). The next three steps are localized to the endoplasmic reticulum membrane. The enzyme 1-acyl-sn-glycerol-3-phosphate acyltransferase converts LPA into phosphatidic acid (1,2-diacyl-sn-glycerol 3-phosphate) by esterifying an acyl-group to the sn-2 position of the glycerol backbone. Next, magnesium-dependent phosphatidate phosphatase catalyzes the conversion of phosphatidic acid into diacylglycerol. Last, the enzyme diacylglycerol O-acyltransferase synthesizes triacylglycerol from diacylglycerol and a fatty acyl-CoA.

## Reactions among these elements
1. Dihydroxyacetone phosphate + NADH => Glycerol 3-phosphate + NAD; enzyme: Glycerol-3-phosphate dehydrogenase [NAD(+)], cytoplasmic (GPD1)
2. Stearoyl-CoA + Glycerol 3-phosphate => Coenzyme A + LysoPA(18:0/0:0); enzyme: Glycerol-3-phosphate acyltransferase (GNPAT), glycerol-3-phosphate acyltransferase
3. LysoPA(18:0/0:0) + Docosahexaenoyl-CoA => Coenzyme A + PA(18:0/22:6(4Z,7Z,10Z,13Z,16Z,19Z)); enzyme: 1-Acyl-sn-glycerol-3-phosphate acyltransferase (AGPAT1)
4. PA(18:0/22:6(4Z,7Z,10Z,13Z,16Z,19Z)) + Water => DG(18:0/22:6(4Z,7Z,10Z,13Z,16Z,19Z)/0:0) + Phosphate; enzyme: Phosphatidate phosphatase
5. DG(18:0/22:6(4Z,7Z,10Z,13Z,16Z,19Z)/0:0) + Linoleoyl-CoA => TG(18:0/22:6(4Z,7Z,10Z,13Z,16Z,19Z)/18:2(9Z,12Z)) + Coenzyme A; enzyme: Diacylglycerol O-acyltransferase

## Proteins
Glycerol-3-phosphate dehydrogenase [NAD(+)], cytoplasmic (GPD1, Q5EA88)

## Metabolites
Coenzyme A; DG(18:0/22:6(4Z,7Z,10Z,13Z,16Z,19Z)/0:0); Dihydroxyacetone phosphate; Docosahexaenoyl-CoA; Glycerol 3-phosphate; Hydrogen Ion; Linoleoyl-CoA; LysoPA(18:0/0:0); NAD; NADH; PA(18:0/22:6(4Z,7Z,10Z,13Z,16Z,19Z)); Phosphate; Stearoyl-CoA; TG(18:0/22:6(4Z,7Z,10Z,13Z,16Z,19Z)/18:2(9Z,12Z)); Water

## References
PMID 16305752, PMID 16276094, PMID 11860120, PMID 19393038, PMID 11827942, PMID 12077321

Pathway: De Novo Triacylglycerol Biosynthesis TG(18:0/22:6(4Z,7Z,10Z,13Z,16Z,19Z)/18:2(9Z,12Z)) (SMP0152537)